One subsystem of iCTH665 (maranasgroup/iCTH669), a genome-scale metabolic model of an organism or community that the file does not name: 8 reactions and 11 genes.
The model file names no subsystems; reactions are grouped by the subsystem or pathway that their identifiers have in BiGG, VMH, KEGG or MetaCyc, so a group may be only a fragment of its pathway.

reaction | equation | compartment | EC | gene rule | PMID
Aspartate kinase | L Aspartate c + ATP_c => 4 Phospho L aspartate c + ADP_c | cytosol | 2.7.2.4 | GenBank_aspartate_kinase_Clo1313_0873 | -
Aspartate-semialdehyde dehydrogenase | L Aspartate4 semialdehyde c + NADP_c + Phosphate_c <=> 4 Phospho L aspartate c + H plus c + NADPH_c | cytosol | 1.2.1.11 | GenBank_aspartate__semialdehyde_dehydrogenase_Clo1313_1255 | -
Diaminopimelate decarboxylase | meso 2 6 Diaminopimelate c + H plus c => CO2_c + L Lysine c | cytosol | 4.1.1.20 | GenBank_diaminopimelate_decarboxylase_Clo1313_1540 | -
Lysine decarboxylase | H plus c + L Lysine c => Cadaverine_c + CO2_c | cytosol | 4.1.1.18 | GenBank_Orn/Lys/Arg_decarboxylase_major_region_Clo1313_2592 or GenBank_Orn/Lys/Arg_decarboxylase_major_region_Clo1313_2766 | -
Diaminopimelate epimerase | LL 2 6 Diaminopimelate c <=> meso 2 6 Diaminopimelate c | cytosol | 5.1.1.7 | GenBank_diaminopimelate_epimerase_Clo1313_0651 | -
Succinyldiaminopimelate transaminase | 2 Oxoglutarate c + N Succinyl L 2 6 diaminopimelate c <=> L Glutamate c + N Succinyl L 2 amino 6 oxopimelate c | cytosol | 2.6.1.17 | GenBank_acetylornithine_and_succinylornithine_aminotransferase_Clo1313_2558 | -
Homoserine kinase | ATP_c + L Homoserine c => ADP_c + H plus c + O Phospho L homoserine c | cytosol | 2.7.1.39 | GenBank_proposed_homoserine_kinase_Clo1313_0966 or GenBank_phosphoglycerate_mutase,_2,3__bisphosphoglycerate__independent_Clo1313_2092 or GenBank_metalloenzyme_domain_protein_Clo1313_2745 | -
Threonine synthase | H2O_c + O Phospho L homoserine c => Phosphate_c + L Threonine c | cytosol | 4.2.3.1 | GenBank_threonine_synthase_Clo1313_0867 | -

Subsystem: Threonine and Lysine Metabolism